iBif452 (opencobra/cobratoolbox), a genome-scale metabolic model of an organism or community that the file does not name: subsystems with one or two reactions

- 45 ATP_C10H16N5O13P3 + 45 H2O_H2O + 0.011843 Ammonium_H3N + 0.1537 L-Methionine_C5H11NO2S + 0.4232 L-Valine_C5H11NO2 + 0.2905 L-Isoleucine_C6H13NO2 + 0.404 L-Leucine_C6H13NO2 + 0.3432 L-Lysine_C6H14N2O2 + 0.2958 L-Arginine_C6H14N4O2 + 0.2537 L-Threonine_C4H9NO3 + 0.2211 L-Proline_C5H9NO2 + 0.2158 L-Serine_C3H7NO3 + 0.2411 L-Asparagine_C4H8N2O3 + 0.001831 NAD+_C21H27N7O14P2 + 0.000447 NADP+_C21H28N7O17P3 + 0.5137 L-Alanine_C3H7NO2 + 0.2632 L-Glutamate_C5H9NO4 + 0.2411 L-Aspartate_C4H7NO4 + 0.2632 L-Glutamine_C5H10N2O3 + 0.000223 5,10-Methylenetetrahydrofolate_C20H23N7O6 + 0.6126 Glycine_C2H5NO2 + 0.05684 L-Tryptophan_C11H12N2O2 + 0.09474 L-Histidine_C6H9N3O2 + 0.1759 L-Phenylalanine_C9H11NO2 + 0.1379 L-Tyrosine_C9H11NO3 + 0.09158 L-Cysteine_C3H7NO2S + 0.000223 10-Formyltetrahydrofolate_C20H23N7O7 + 0.1441 UTP_C9H15N2O15P3 + 0.1335 CTP_C9H16N3O14P3 + 0.02702 dCTP_C9H16N3O13P3 + 0.2151 GTP_C10H16N5O14P3 + 0.02702 dGTP_C10H16N5O13P3 + 0.02617 dATP_C10H16N5O12P3 + 0.124 Crosslinked peptideglycan_C203H318N28O87P2 + 0.02617 dTTP_C10H17N2O14P3 + 0.1294 capsular polysaccharide linkage unit, LPL specific_C30H59O32P1 -> 45 ADP_C10H15N5O10P2 + 45 H+ + 45 Phosphate_H3O4P + 0.7739 Diphosphate_H4O7P2 in the cytosol. Biomass, no gene assigned.
Subsystem: Biomass

- ATP_C10H16N5O13P3 + H2O_H2O -> ADP_C10H15N5O10P2 + H+ + Phosphate_H3O4P in the cytosol. ATP maintenance requirement (EC 3.6.1.15, 3.6.1.3, 3.6.1.5), no gene assigned.
Subsystem: Biomass1

- 2 H+ [extracellular space] + Orotate_C5H4N2O4 [extracellular space] -> 2 H+ [cytosol] + Orotate_C5H4N2O4 [cytosol]. Orotate transport via proton symport (2 H) (periplasm), encoded by BIFADO_00789.
Subsystem: Orotate

- N-Acetylmuramate_C11H19NO8 [boundary] -> N-Acetylmuramate_C11H19NO8 [extracellular space]. N-acetylmuramate transport via diffusion (extracellular to periplasm), encoded by BIFADO_00369.
- Phosphoenolpyruvate_C3H5O6P [cytosol] + N-Acetylmuramate_C11H19NO8 [extracellular space] -> Pyruvate_C3H4O3 [cytosol] + N-acetylmuramate 6-phosphate_C11H17NO11P [cytosol]. N-acetylmuramate transport via PEP:Pyr PTS (periplasm), encoded by BIFADO_00369.
Subsystem: N-acetylmuramate

- H2O_H2O + 1D-myo-Inositol 1-phosphate_C6H11O9P -> Phosphate_H3O4P + myo-Inositol_C6H12O6 in the cytosol. myo-inositol 1-phosphatase (EC 3.1.3.25), encoded by BIFADO_00861.
Subsystem: Inositol phosphate metabolism

- H2O_H2O + 5'-Deoxyadenosine_C10H13N5O3 -> Adenine_C5H5N5 + 5'-deoxyribose_C5H10O4 in the cytosol. 5'-deoxyadenosine nuclosidase, encoded by BIFADO_00513.
Subsystem: Biotin Metabolism

- ATP_C10H16N5O13P3 [cytosol] + H2O_H2O [cytosol] + ferric 2,3-dihydroxybenzoylserine_C10H10NO6Fe [extracellular space] -> ADP_C10H15N5O10P2 [cytosol] + H+ [cytosol] + Phosphate_H3O4P [cytosol] + ferric 2,3-dihydroxybenzoylserine_C10H10NO6Fe [cytosol]. ferric 2,3-dihydroxybenzoylserine transport via ABC system (periplasm), encoded by BIFADO_01254.
- ferric 2,3-dihydroxybenzoylserine_C10H10NO6Fe -> 2,3-dihydroxybenzoylserine_C10H10NO6 + Fe3+_Fe in the cytosol. release of Fe(III) from ferric 2,3-dihydroxybenzoylserine, encoded by BIFADO_01254.
Subsystem: Biosynthesis of siderophore group nonribosomal peptides

- ATP_C10H16N5O13P3 [cytosol] + H2O_H2O [cytosol] + Fe-enterobactin_C30H27FeN3O15 [extracellular space] -> ADP_C10H15N5O10P2 [cytosol] + H+ [cytosol] + Phosphate_H3O4P [cytosol] + Fe-enterobactin_C30H27FeN3O15 [cytosol]. Fe-enterobactin transport via ABC system (periplasm) (EC 3.6.3.34), encoded by BIFADO_01254.
Subsystem: Enterochelin

- 2 S-Adenosyl-L-methionine_C15H22N6O5S + Coproporphyrinogen III_C36H44N4O8 -> 2 CO2_CO2 + 2 L-Methionine_C5H11NO2S + 2 5'-Deoxyadenosine_C10H13N5O3 + Protoporphyrinogen IX_C34H40N4O4 in the cytosol. Oxygen Independent coproporphyrinogen-III oxidase (EC 1.3.98.3, 1.3.99.22), encoded by BIFADO_01259.
- ATP_C10H16N5O13P3 + L-Glutamate_C5H9NO4 + tRNA (Glu)_R -> Diphosphate_H4O7P2 + AMP_C10H14N5O7P + L-Glutamyl-tRNA(Glu)_C5H7NO3R in the cytosol. Glutamyl-tRNA synthetase (EC 6.1.1, 6.1.1.17, 6.1.1.24), encoded by BIFADO_00382 and BIFADO_01724.
Subsystem: Porphyrin and chlorophyll metabolism

- ATP_C10H16N5O13P3 [cytosol] + H2O_H2O [cytosol] + Raffinose_C18H32O16 [extracellular space] -> ADP_C10H15N5O10P2 [cytosol] + H+ [cytosol] + Phosphate_H3O4P [cytosol] + Raffinose_C18H32O16 [cytosol]. Raffinose Abc Transporter, encoded by BIFADO_01433 and BIFADO_01432 and BIFADO_01431 and BIFADO_00182 and BIFADO_00183 and BIFADO_00184 and BIFADO_01569.
- ATP_C10H16N5O13P3 [cytosol] + H2O_H2O [cytosol] + Stachyose_C24H42O21 [extracellular space] -> ADP_C10H15N5O10P2 [cytosol] + H+ [cytosol] + Phosphate_H3O4P [cytosol] + Stachyose_C24H42O21 [cytosol]. stachyose  Abc Transporter, encoded by BIFADO_01433 and BIFADO_01432 and BIFADO_01431 and BIFADO_00182 and BIFADO_00183 and BIFADO_00184 and BIFADO_01569.
Subsystem: Raffinose/Stachyose

- ATP_C10H16N5O13P3 [cytosol] + H2O_H2O [cytosol] + Cellobiose_C12H22O11 [extracellular space] -> ADP_C10H15N5O10P2 [cytosol] + H+ [cytosol] + Phosphate_H3O4P [cytosol] + Cellobiose_C12H22O11 [cytosol]. cellobiose Abc Transporter, encoded by BIFADO_01458.
Subsystem: cellobiose

- Maltose_C12H22O11 <-> Trehalose_C12H22O11 in the cytosol. maltose alpha-D-glucosyltransferase/ alpha-amylase, encoded by BIFADO_02485.
Subsystem: Trehalose

- H2O_H2O + Sucrose 6-phosphate_C12H21O14P -> D-Glucose 6-phosphate_C6H13O9P + D-Fructose_C6H12O6 in the cytosol. beta-fructofuranosidase (EC 3.2.1.26), encoded by BIFADO_02284.
Subsystem: Sucrose

- Sucrose_C12H22O11 [boundary] <-> Sucrose_C12H22O11 [extracellular space]. sucrose transport transport via diffusion (extracellular to periplasm), no gene assigned.
Subsystem: Sucrose/Exchange

- D-Glucose_C6H12O6 <-> D-Fructose_C6H12O6 in the cytosol. xylose isomerase (EC 5.3.1.5), encoded by BIFADO_00684.
- ATP_C10H16N5O13P3 + D-Fructose_C6H12O6 -> ADP_C10H15N5O10P2 + H+ + D-Fructose 6-phosphate_C6H13O9P in the cytosol. hexokinase (D-fructose:ATP) (EC 2.7.1.1, 2.7.1.4), encoded by BIFADO_02195.
Subsystem: Fructose and Mantose

- H+ [extracellular space] + psicoselysine_C12H25N2O7 [extracellular space] -> H+ [cytosol] + psicoselysine_C12H25N2O7 [cytosol]. psicoselysine transport via proton symport (periplasm), encoded by BIFADO_00542 and BIFADO_00784.
Subsystem: Psicoselysine

- H+ [extracellular space] + Lactose_C12H22O11 [extracellular space] <-> H+ [cytosol] + Lactose_C12H22O11 [cytosol]. Lactose transport via proton symport (periplasm), encoded by BIFADO_02282.
- H2O_H2O + Lactose_C12H22O11 -> D-Glucose_C6H12O6 + D-Galactose_C6H12O6 in the cytosol. b-galactosidase (EC 3.2.1.108, 3.2.1.23), encoded by BIFADO_01445 and BIFADO_01493 and BIFADO_01567.
Subsystem: Lactose

- H2O_H2O + Cys-Gly_C5H10N2O3S -> Glycine_C2H5NO2 + L-Cysteine_C3H7NO2S in the cytosol. alanyl aminopeptidase (cys-gly) (EC 3.4.11.1, 3.4.11.2, 3.4.11.23), encoded by BIFADO_01783.
- ATP_C10H16N5O13P3 + L-Glutamate_C5H9NO4 + L-Cysteine_C3H7NO2S -> ADP_C10H15N5O10P2 + H+ + Phosphate_H3O4P + gamma-L-Glutamyl-L-cysteine_C8H13N2O5S in the cytosol. gamma-glutamylcysteine synthetase (EC 6.3.2.2), encoded by BIFADO_02389.
Subsystem: Glutathione

- H2O_H2O + Melibiose_C12H22O11 -> D-Glucose_C6H12O6 + D-Galactose_C6H12O6 in the cytosol. a-galactosidase (melibiose) (EC 3.2.1.22), encoded by BIFADO_00185 and BIFADO_00800 and BIFADO_01436 and BIFADO_02437.
- Acetyl-CoA_C23H38N7O17P3S + D-Glucose_C6H12O6 <-> Coenzyme A_C21H36N7O16P3S + 6-Acetyl-D-glucose_C8H14O7 in the cytosol. D-glucose O-acetyltransferase (EC 2.3.1.79), encoded by BIFADO_00697 and BIFADO_02144.
Subsystem: Melibiose

- D-Glyceraldehyde_C3H6O3 [extracellular space] <-> D-Glyceraldehyde_C3H6O3 [cytosol]. Glyceraldehyde facilitated diffusion (periplasm), encoded by BIFADO_01726.
Subsystem: Transport, Inner Membrane

- <-> D-Glyceraldehyde_C3H6O3 in the extracellular space. Glyceraldehyde transport via diffusion (extracellular to periplasm), encoded by BIFADO_01726.
Subsystem: Transport, Outer Membrane Porin

- H+ + NADH_C21H29N7O14P2 + D-Glyceraldehyde_C3H6O3 <-> NAD+_C21H27N7O14P2 + Glycerol_C3H8O3 in the cytosol. alcohol dehydrogenase (glycerol) (EC 1.1.1.1), encoded by BIFADO_00569.
Subsystem: Alternate Carbon Metabolism

- Glycerol_C3H8O3 [cytosol] <-> Glycerol_C3H8O3 [extracellular space]. glycerol transport via channel (periplasm), encoded by BIFADO_01726.
Subsystem: Glycerol

- H+ [extracellular space] + Cyanate_CNO [extracellular space] -> H+ [cytosol] + Cyanate_CNO [cytosol]. Cyanate transport via proton symport (periplasm), encoded by BIFADO_01786.
Subsystem: Cyanate

- ATP_C10H16N5O13P3 [cytosol] + H2O_H2O [cytosol] + Fe(III)dicitrate_C12H10FeO14 [extracellular space] -> ADP_C10H15N5O10P2 [cytosol] + H+ [cytosol] + Phosphate_H3O4P [cytosol] + 2 Citrate_C6H8O7 [cytosol] + Fe3+_Fe [cytosol]. iron transport from ferric-dicitrate via ABC system (periplasm), encoded by BIFADO_01254.
Subsystem: Fe(III)dicitrate

- <-> Fe3+_Fe in the extracellular space. iron (III) transport via diffusion (extracellular to periplasm), encoded by BIFADO_00962.
- <-> Fe2+_Fe in the extracellular space. iron (II) transport via diffusion (extracellular to periplasm), encoded by BIFADO_00962.
Subsystem: Fe+/Exchange

- ATP_C10H16N5O13P3 [cytosol] + H2O_H2O [cytosol] + Fe(III)hydroxamate_C9H18O6N3Fe [extracellular space] -> ADP_C10H15N5O10P2 [cytosol] + H+ [cytosol] + Phosphate_H3O4P [cytosol] + Fe(III)hydroxamate_C9H18O6N3Fe [cytosol]. ferric-dicitrate transport via ABC system (periplasm), encoded by BIFADO_01254.
Subsystem: Fe(III)hydoxamate

- H+ [extracellular space] + potassium_K [extracellular space] -> H+ [cytosol] + potassium_K [cytosol]. potassium transport in via proton symport (periplasm), encoded by BIFADO_01994 and BIFADO_02432.
Subsystem: Potassium

- 2 H+ [cytosol] + magnesium_Mg [extracellular space] -> 2 H+ [extracellular space] + magnesium_Mg [cytosol]. magnesium (Mg+2) transport in/out via proton antiport (periplasm), encoded by BIFADO_00079 and BIFADO_01290.
- magnesium_Mg [extracellular space] -> magnesium_Mg [cytosol]. magnesium (+2) transport in via diffusion, encoded by BIFADO_00079.
Subsystem: magnesium

- H+ [extracellular space] + Mn2+ [extracellular space] -> H+ [cytosol] + Mn2+ [cytosol]. manganese (Mn+2) transport in via proton symport (periplasm), encoded by BIFADO_01558.
Subsystem: manganese

- nickel [extracellular space] -> nickel [cytosol]. nickel (+2) transport in via permease (no H+), encoded by BIFADO_00079.
- ATP_C10H16N5O13P3 [cytosol] + H2O_H2O [cytosol] + nickel [extracellular space] -> ADP_C10H15N5O10P2 [cytosol] + H+ [cytosol] + Phosphate_H3O4P [cytosol] + nickel [cytosol]. nickel transport via ABC system (uptake, periplasm) (EC 3.6.3.24), encoded by BIFADO_00922 and BIFADO_00923 and BIFADO_01271 and BIFADO_01272 and BIFADO_01974 and BIFADO_01975 and BIFADO_01983 and BIFADO_01989.
Subsystem: nickel

- ATP_C10H16N5O13P3 [cytosol] + H2O_H2O [cytosol] + Co2+_Co [extracellular space] -> ADP_C10H15N5O10P2 [cytosol] + H+ [cytosol] + Phosphate_H3O4P [cytosol] + Co2+_Co [cytosol]. Cobalt (Co+2) ABC transporter (periplasm), encoded by BIFADO_00922 and BIFADO_00923 and BIFADO_01271 and BIFADO_01272 and BIFADO_01974 and BIFADO_01975 and BIFADO_01983 and BIFADO_01989.
- Co2+_Co [extracellular space] -> Co2+_Co [cytosol]. cobalt transport in via permease (no H+), encoded by BIFADO_00079.
Subsystem: Cobalt

- ATP_C10H16N5O13P3 [cytosol] + H2O_H2O [cytosol] + Calcium_Ca [extracellular space] -> ADP_C10H15N5O10P2 [cytosol] + H+ [cytosol] + Phosphate_H3O4P [cytosol] + Calcium_Ca [cytosol]. calcium (Ca+2) transport out via proton antiport (periplasm), encoded by BIFADO_01443.
Subsystem: calcium

- Phosphonate_H3O3P [boundary] <-> Phosphonate_H3O3P [extracellular space]. Phosphonate transport via diffusion (extracellular to periplasm), encoded by BIFADO_02465.
Subsystem: Phosphonate

- Reduced thioredoxin_XH2 + Hydrogen peroxide_H2O2 -> 2 H2O_H2O + Oxidized thioredoxin_X in the cytosol. hydrogen peroxide reductase (thioredoxin) (EC 1.11.1.15, 1.11.1.16), encoded by BIFADO_01915.
Subsystem: Unassigned

- Urea_CH4N2O [extracellular space] <-> Urea_CH4N2O [cytosol]. Urea transport via facilitate diffusion (periplasm), encoded by BIFADO_01726.
Subsystem: Urea

- H+ [extracellular space] + Xanthine_C5H4N4O2 [extracellular space] -> H+ [cytosol] + Xanthine_C5H4N4O2 [cytosol]. potassium transport out via proton antiport (periplasm), encoded by BIFADO_01326 and BIFADO_00984. Closed in the default model.
Subsystem: potassium

- H+ [extracellular space] + Uracil_C4H4N2O2 [extracellular space] -> H+ [cytosol] + Uracil_C4H4N2O2 [cytosol]. uracil transport in via proton symport (periplasm), encoded by BIFADO_01326 and BIFADO_00984. Closed in the default model.
Subsystem: uracil

- Sodium_Na [extracellular space] + Adenosine_C10H13N5O4 [extracellular space] -> Sodium_Na [cytosol] + Adenosine_C10H13N5O4 [cytosol]. adenosine transport in via proton symport (periplasm), encoded by BIFADO_00093. Closed in the default model.
Subsystem: Adenosine